One subsystem of Path2Models BMID000000142633, a genome-scale metabolic model of Mannheimia haemolytica USDA-ARS-USMARC-185: 15 reactions and 7 genes.
The model assigns no subsystems; reactions are grouped by the KEGG pathway of their KEGG reaction, so a group may be only a fragment of its pathway. Arrows are two-way because the pipeline did not curate directions.

reaction | equation | compartment | EC | gene rule | PMID
Pyridoxamine-5'-phosphate:oxygen oxidoreductase (deaminating) | H2O + pyridoxamine 5'-phosphate(1-) + dioxygen <-> NH4(+) + pyridoxal 5'-phosphate + hydrogen peroxide | intracellular | 1.4.3.5 | D648_740 | -
Pyridoxamine:oxygen oxidoreductase (deaminating) | H2O + dioxygen + pyridoxaminium(1+) <-> NH4(+) + hydrogen peroxide + pyridoxal | intracellular | 1.4.3.5 | D648_740 | -
ATP:pyridoxal 5'-phosphotransferase | H(+) + pyridoxal 5'-phosphate + ADP <-> ATP + pyridoxal | intracellular | 2.7.1.35 | D648_24290 | -
Pyridoxine:oxygen oxidoreductase (deaminating) | dioxygen + pyridoxine <-> hydrogen peroxide + pyridoxal | intracellular | 1.1.3.12, 1.4.3.5 | D648_740 | -
Pyridoxine:NADP+ 4-oxidoreductase | H(+) + pyridoxal + NADPH <-> pyridoxine + NADP(+) | intracellular | 1.1.1.65 | D648_740 | -
ATP:pyridoxine 5'-phosphotransferase | H(+) + pyridoxine 5'-phosphate(2-) + ADP <-> ATP + pyridoxine | intracellular | 2.7.1.-, 2.7.1.35 | D648_24290 | -
pyridoxine-5'-phosphate phosphohydrolase | H2O + pyridoxine 5'-phosphate(2-) <-> pyridoxine + phosphate | intracellular | 3.1.3.74 | D648_24290 | -
pyridoxal-5'-phosphate phosphohydrolase | pyridoxal + phosphate <-> pyridoxal 5'-phosphate + H2O | intracellular | 3.1.3.74 | D648_24290 | -
Pyridoxal 5-phosphate synthase | H(+) + pyridoxal 5'-phosphate + 3 H2O + L-glutamate + phosphate <-> D-ribulose 5-phosphate(2-) + L-glutamine zwitterion + D-glyceraldehyde 3-phosphate | intracellular | 4.3.3.6 | D648_23330 or D648_23320 | -
Pyridoxine 5-phosphate:oxygen oxidoreductase | dioxygen + pyridoxine 5'-phosphate(2-) <-> pyridoxal 5'-phosphate + hydrogen peroxide | intracellular | 1.4.3.5 | D648_740 | -
ATP:pyridoxal 5'-phosphotransferase | H(+) + pyridoxamine 5'-phosphate(1-) + ADP <-> ATP + pyridoxaminium(1+) | intracellular | 2.7.1.35 | D648_24290 | -
pyridoxamine-5'-phosphate phosphohydrolase | H2O + pyridoxamine 5'-phosphate(1-) <-> pyridoxaminium(1+) + phosphate | intracellular | 3.1.3.74 | D648_24290 | -
NAD-dependent threonine 4-phosphate dehydrogenase | 2 H(+) + NADH(2-) + (2S)-2-amino-3-oxo-4-(phosphonatooxy)butanoate <-> 4-(phosphonooxy)-L-threonine + NAD(+) | intracellular | 1.1.1.262 | D648_3360 | -
O-Phospho-4-hydroxy-L-threonine phospho-lyase (adding water) | H2O + 4-(phosphonooxy)-L-threonine <-> 4-hydroxy-L-threonine + phosphate | intracellular | 4.2.3.1 | D648_3790 | -
O-Phospho-4-hydroxy-L-threonine:2-oxoglutarate aminotransferase | 2-oxoglutarate + 4-(phosphonooxy)-L-threonine <-> (R)-3-hydroxy-2-oxo-4-(phosphonatoooxy)butanoate + L-glutamate | intracellular | 2.6.1.52 | D648_11740 | -

Genes: D648_23330, D648_23320, D648_740, D648_24290, D648_3790, D648_3360, D648_11740

Subsystem: Vitamin B6 metabolism